Reactions with no subsystem in Achromobacter xylosoxidans
Subsystem of Achromobacter xylosoxidans NJ7201_G1323 (cristalzucsd/Achromobacter_xylosoxidans), a genome-scale metabolic model of Achromobacter xylosoxidans. It holds 18 reactions and 7 genes.

1. Superoxide dismutase, EC 1.15.1.1
   2 H+ + 2 Superoxide anion → O2 + Hydrogen peroxide  (periplasm)
   Genes: fig|85698.285.peg.3667 or fig|85698.285.peg.718

2. DsbC:glutathione thiotransferase
   Protein disulfide isomerase II (oxidized) + 2 Reduced glutathione → Protein disulfide isomerase II (reduced) + Oxidized glutathione  (periplasm)
   Genes: fig|85698.285.peg.5742

3. NADH peroxidase, EC 1.11.1.1
   H+ + Hydrogen peroxide + Nicotinamide adenine dinucleotide - reduced → Nicotinamide adenine dinucleotide + 2 H2O  (cytoplasm)
   Genes: fig|85698.285.peg.1215

4. Aminopeptidase
   H2O + L alanylglycine ⇌ L-Alanine + Glycine  (cytoplasm)

5. E. coli biomass objective function (iML1515) - core - with 75.37 GAM estimate
   0.000714625 10-Formyltetrahydrofolate [cytoplasm] + 0.000714625 Pyridoxal 5'-phosphate [cytoplasm] + 0.000492846 Two disacharide linked murein units, tripeptide crosslinked tetrapeptide (A2pm->D-ala) (middle of chain) [periplasm] + 0.192098 L-Threonine [cytoplasm] + 0.000714625 Reduced glutathione [cytoplasm] + 0.000714625 Thiamine diphosphate [cytoplasm] + 0.000255337 Nickel [cytoplasm] + 0.000546247 Manganese [cytoplasm] + 2.24322e-05 Molybdopterin guanine dinucleotide [cytoplasm] + 0.000714625 Siroheme [cytoplasm] + 0.279582 L-Serine [cytoplasm] + 0.176177 CTP [cytoplasm] + 0.000894083 Acetyl-CoA [cytoplasm] + 0.237993 L-Arginine [cytoplasm] + 0.315858 L-Aspartate [cytoplasm] + 0.00109567 Two linked disacharide tripeptide murein units (uncrosslinked, middle of chain) [periplasm] + 0.000714625 5-Methyltetrahydrofolate [cytoplasm] + 0.00586762 Nicotinamide adenine dinucleotide [cytoplasm] + 0.00685773 Magnesium [cytoplasm] + 0.438244 L-Methionine [cytoplasm] + 0.010287 Ammonium [cytoplasm] + 0.000714625 Chorismate [cytoplasm] + 0.000269566 Zinc [cytoplasm] + 0.000714625 Ubiquinol-8 [cytoplasm] + 0.550902 L-Tyrosine [cytoplasm] + 0.0116256 L-Cysteine [cytoplasm] + 0.000714625 S-Adenosyl-L-methionine [cytoplasm] + 0.280834 L-Tryptophan [cytoplasm] + 0.111063 L-Lysine [cytoplasm] + 75.4606 ATP [cytoplasm] + 0.000714625 5,6,7,8-Tetrahydrofolate [cytoplasm] + 0.0197853 DTTP [cytoplasm] + 0.126409 Phosphatidylethanolamine (dihexadecanoyl, n-C16:0) [periplasm] + 0.0303372 Phosphatidylglycerol (dihexadecanoyl, n-C16:0) [periplasm] + 0.302691 Glycogen [cytoplasm] + 0.0417704 DCTP [cytoplasm] + 0.00842653 Cardiolipin (tetrahexadecanoyl, n-C16:0) [periplasm] + 0.000282021 Cardiolipin (tetraoctadec-11-enoyl, n-C18:1) [periplasm] + 0.00423127 Phosphatidylethanolamine (dioctadec-11-enoyl, n-C18:1) [periplasm] + 1.97629e-05 Co2+ [cytoplasm] + 0.0834495 UTP [cytoplasm] + 0.154303 Potassium [cytoplasm] + 0.00530832 Fe2+ [cytoplasm] + 0.0197611 DATP [cytoplasm] + 0.00143246 Nicotinamide adenine dinucleotide phosphate [cytoplasm] + 0.169985 L-Glutamate [cytoplasm] + 0.385286 L-Isoleucine [cytoplasm] + 0.000714625 Heme O [cytoplasm] + 0.00438347 Two linked disacharide tetrapeptide murein units (uncrosslinked, middle of chain) [periplasm] + 0.0839953 L-Glutamine [cytoplasm] + 0.00101551 Phosphatidylglycerol (dioctadec-11-enoyl, n-C18:1) [periplasm] + 0.00617235 Iron (Fe3+) [cytoplasm] + 2.24322e-05 Molybdopterin cytosine dinucleotide [cytoplasm] + 0.166992 L-Alanine [cytoplasm] + 0.537977 L-Phenylalanine [cytoplasm] + 0.000714625 5,10-Methylenetetrahydrofolate [cytoplasm] + 0.000560476 Copper [cytoplasm] + 0.000176253 Undecaprenyl diphosphate [cytoplasm] + 0.0152015 KDO(2)-lipid IV(A) [extracellular] + 70.457 H2O [cytoplasm] + 0.00411464 Calcium [cytoplasm] + 0.0813022 Glycine [cytoplasm] + 9.93425e-05 Malonyl CoA [cytoplasm] + 0.00443805 Two disacharide linked murein units, tetrapeptide corsslinked tetrapeptide (A2pm->D-ala) (middle of chain) [periplasm] + 0.00411464 Chloride [cytoplasm] + 0.00802618 Phosphatidylethanolamine (dihexadec-9enoyl, n-C16:1) [periplasm] + 0.00822014 L-Histidine [cytoplasm] + 2.05534e-05 [2Fe-2S] iron-sulfur cluster [cytoplasm] + 0.000714625 Riboflavin [cytoplasm] + 0.00192628 Phosphatidylglycerol (dihexadec-9-enoyl, n-C16:1) [periplasm] + 0.00342926 Sulfate [cytoplasm] + 0.106617 Putrescine [cytoplasm] + 0.17603 GTP [cytoplasm] + 6.4092e-06 Biotin [cytoplasm] + 0.000714625 Protoheme [cytoplasm] + 0.00107354 Nicotinamide adenine dinucleotide phosphate - reduced [cytoplasm] + 0.241178 L-Valine [cytoplasm] + 0.319096 L-Proline [cytoplasm] + 5.53361e-06 Molybdate [cytoplasm] + 0.000205534 [4Fe-4S] iron-sulfur cluster [cytoplasm] + 0.000144207 Nicotinamide adenine dinucleotide - reduced [cytoplasm] + 0.00184585 Coenzyme A [cytoplasm] + 0.192098 L-Asparagine [cytoplasm] + 0.315858 L-Leucine [cytoplasm] + 0.00054824 Three disacharide linked murein units (tetrapeptide crosslinked tetrapeptide (A2pm->D-ala) & tetrapeptide corsslinked tetrapeptide (A2pm->D-ala)) (middle of chain) [periplasm] + 0.0417354 DGTP [cytoplasm] + 0.000714625 Flavin adenine dinucleotide oxidized [cytoplasm] + 0.000314051 Succinyl-CoA [cytoplasm] + 0.000535079 Cardiolipin (tetrahexadec-9-enoyl, n-C16:1) [periplasm] → 75.3772 H+ [cytoplasm] + 75.3772 ADP [cytoplasm] + 75.3741 Phosphate [cytoplasm] + 0.642056 Diphosphate [cytoplasm]

6. Aminopeptidase
   H2O + Ala Gln ⇌ L-Glutamine + L-Alanine  (cytoplasm)

7. Aminopeptidase
   H2O + Ala L glu L ⇌ L-Glutamate + L-Alanine  (cytoplasm)

8. Aminopeptidase
   H2O + Ala His ⇌ L-Alanine + L-Histidine  (cytoplasm)

9. Aminopeptidase
   H2O + Ala Leu ⇌ L-Alanine + L-Leucine  (cytoplasm)

10. Aminopeptidase
   H2O + Ala L Thr L ⇌ L-Threonine + L-Alanine  (cytoplasm)

11. Aminopeptidase
   H2O + Met L ala L ⇌ L-Methionine + L-Alanine  (cytoplasm)

12. E. coli biomass objective function (iML1515) - WT - with 75.37 GAM estimate
   0.000223 10-Formyltetrahydrofolate [cytoplasm] + 0.000223 Pyridoxal 5'-phosphate [cytoplasm] + 0.000605 Two disacharide linked murein units, tripeptide crosslinked tetrapeptide (A2pm->D-ala) (middle of chain) [periplasm] + 0.246506 L-Threonine [cytoplasm] + 0.000223 Adenosylcobalamin [cytoplasm] + 0.000223 Reduced glutathione [cytoplasm] + 0.000223 Thiamine diphosphate [cytoplasm] + 0.000307 Nickel [cytoplasm] + 0.000658 Manganese [cytoplasm] + 7e-06 Molybdopterin guanine dinucleotide [cytoplasm] + 0.000223 Siroheme [cytoplasm] + 0.209684 L-Serine [cytoplasm] + 0.129799 CTP [cytoplasm] + 0.000279 Acetyl-CoA [cytoplasm] + 0.28742 L-Arginine [cytoplasm] + 0.234232 L-Aspartate [cytoplasm] + 0.001345 Two linked disacharide tripeptide murein units (uncrosslinked, middle of chain) [periplasm] + 0.000223 5-Methyltetrahydrofolate [cytoplasm] + 0.001787 Nicotinamide adenine dinucleotide [cytoplasm] + 0.008253 Magnesium [cytoplasm] + 0.149336 L-Methionine [cytoplasm] + 0.012379 Ammonium [cytoplasm] + 0.000223 Chorismate [cytoplasm] + 0.000324 Zinc [cytoplasm] + 0.000223 Ubiquinol-8 [cytoplasm] + 0.133993 L-Tyrosine [cytoplasm] + 0.088988 L-Cysteine [cytoplasm] + 0.000223 S-Adenosyl-L-methionine [cytoplasm] + 0.055234 L-Tryptophan [cytoplasm] + 0.333448 L-Lysine [cytoplasm] + 75.5522 ATP [cytoplasm] + 0.000223 5,6,7,8-Tetrahydrofolate [cytoplasm] + 0.024805 DTTP [cytoplasm] + 0.044164 Phosphatidylethanolamine (dihexadecanoyl, n-C16:0) [periplasm] + 0.010599 Phosphatidylglycerol (dihexadecanoyl, n-C16:0) [periplasm] + 0.154187 Glycogen [cytoplasm] + 0.025612 DCTP [cytoplasm] + 0.002944 Cardiolipin (tetrahexadecanoyl, n-C16:0) [periplasm] + 0.00118 Cardiolipin (tetraoctadec-11-enoyl, n-C18:1) [periplasm] + 0.008151 Core oligosaccharide lipid A [extracellular] + 0.017704 Phosphatidylethanolamine (dioctadec-11-enoyl, n-C18:1) [periplasm] + 2.4e-05 Co2+ [cytoplasm] + 0.140101 UTP [cytoplasm] + 0.18569 Potassium [cytoplasm] + 0.006388 Fe2+ [cytoplasm] + 0.024805 DATP [cytoplasm] + 0.000112 Nicotinamide adenine dinucleotide phosphate [cytoplasm] + 0.255712 L-Glutamate [cytoplasm] + 0.006744 Spermidine [cytoplasm] + 0.282306 L-Isoleucine [cytoplasm] + 0.000223 Heme O [cytoplasm] + 0.005381 Two linked disacharide tetrapeptide murein units (uncrosslinked, middle of chain) [periplasm] + 0.255712 L-Glutamine [cytoplasm] + 0.004249 Phosphatidylglycerol (dioctadec-11-enoyl, n-C18:1) [periplasm] + 0.007428 Iron (Fe3+) [cytoplasm] + 7e-06 Molybdopterin cytosine dinucleotide [cytoplasm] + 0.499149 L-Alanine [cytoplasm] + 0.180021 L-Phenylalanine [cytoplasm] + 0.000223 5,10-Methylenetetrahydrofolate [cytoplasm] + 0.000223 2-Demethylmenaquinol 8 [cytoplasm] + 0.000674 Copper [cytoplasm] + 3e-06 Lipoate (protein bound) [cytoplasm] + 5.5e-05 Undecaprenyl diphosphate [cytoplasm] + 70.0288 H2O [cytoplasm] + 0.004952 Calcium [cytoplasm] + 0.595297 Glycine [cytoplasm] + 3.1e-05 Malonyl CoA [cytoplasm] + 0.005448 Two disacharide linked murein units, tetrapeptide corsslinked tetrapeptide (A2pm->D-ala) (middle of chain) [periplasm] + 0.000223 Menaquinol 8 [cytoplasm] + 0.004952 Chloride [cytoplasm] + 0.03435 Phosphatidylethanolamine (dihexadec-9enoyl, n-C16:1) [periplasm] + 0.092056 L-Histidine [cytoplasm] + 2.5e-05 [2Fe-2S] iron-sulfur cluster [cytoplasm] + 0.000223 Riboflavin [cytoplasm] + 0.008244 Phosphatidylglycerol (dihexadec-9-enoyl, n-C16:1) [periplasm] + 0.004126 Sulfate [cytoplasm] + 0.03327 Putrescine [cytoplasm] + 0.209121 GTP [cytoplasm] + 2e-06 Biotin [cytoplasm] + 0.000223 Protoheme [cytoplasm] + 0.000335 Nicotinamide adenine dinucleotide phosphate - reduced [cytoplasm] + 0.411184 L-Valine [cytoplasm] + 0.214798 L-Proline [cytoplasm] + 7e-06 Molybdate [cytoplasm] + 0.000248 [4Fe-4S] iron-sulfur cluster [cytoplasm] + 4.5e-05 Nicotinamide adenine dinucleotide - reduced [cytoplasm] + 0.000168 Coenzyme A [cytoplasm] + 0.234232 L-Asparagine [cytoplasm] + 0.437778 L-Leucine [cytoplasm] + 0.000223 Enterochelin [cytoplasm] + 0.000673 Three disacharide linked murein units (tetrapeptide crosslinked tetrapeptide (A2pm->D-ala) & tetrapeptide corsslinked tetrapeptide (A2pm->D-ala)) (middle of chain) [periplasm] + 0.025612 DGTP [cytoplasm] + 0.000223 Flavin adenine dinucleotide oxidized [cytoplasm] + 9.8e-05 Succinyl-CoA [cytoplasm] + 0.00229 Cardiolipin (tetrahexadec-9-enoyl, n-C16:1) [periplasm] → 75.3772 H+ [cytoplasm] + 75.3772 ADP [cytoplasm] + 75.3732 Phosphate [cytoplasm] + 0.749831 Diphosphate [cytoplasm]

13. Aminopeptidase
   H2O + Gly Met ⇌ L-Methionine + Glycine  (cytoplasm)

14. Aminopeptidase
   H2O + Gly Gln ⇌ L-Glutamine + Glycine  (cytoplasm)

15. DsbD reductase
   Fused thiol:disulfide interchange protein (oxidized) + Reduced thioredoxin → Fused thiol:disulfide interchange protein (reduced) + Oxidized thioredoxin  (cytoplasm)
   Genes: fig|85698.285.peg.1627 and fig|85698.285.peg.112

16. Glutaredoxin reductase, EC 1.8.4.2
   2 Reduced glutathione + Glutaredoxin (oxidized) → Glutaredoxin (reduced) + Oxidized glutathione  (cytoplasm)
   Genes: fig|85698.285.peg.112

17. Pyruvate oximation
   Pyruvate + H+ + Hydroxylamine → H2O + Pyruvic oxime  (periplasm)
   Genes: none (spontaneous)

18. Pyruvic oxime dioxygenase
   O2 + Pyruvic oxime → Pyruvate + 2 H+ + Nitrite  (periplasm)
   Genes: fig|85698.285.peg.2018

Genes: fig|85698.285.peg.3667, fig|85698.285.peg.718, fig|85698.285.peg.5742, fig|85698.285.peg.1215, fig|85698.285.peg.2018, fig|85698.285.peg.1627, fig|85698.285.peg.112